One subsystem of Luo2022 - iLJ1162-genome-scale metabolic network Shewanella oneidensis MR-1 (matthew169169/aivc), a genome-scale metabolic model of Shewanella oneidensis MR-1: 4 reactions and 3 genes.
The model file names no subsystems; reactions are grouped by the subsystem or pathway that their identifiers have in BiGG, VMH, KEGG or MetaCyc, so a group may be only a fragment of its pathway.

- Succinyl-CoA + Acetoacetate => Succinate + Acetoacetyl-CoA in the cytosol. succinyl CoA acetoacetate CoA transferase (EC 2.8.3.5), encoded by G_SO_1891 [SO_1891] and G_SO_1892 [SO_1892].
- Succinate + Acetoacetyl-CoA => Succinyl-CoA + Acetoacetate in the cytosol. succinyl_CoA_acetoacetate_CoA_transferase_c0 (reversible) (EC 2.8.3.5), encoded by G_SO_1891 [SO_1891] and G_SO_1892 [SO_1892].
- Acetyl-CoA + Acetoacetate => HMG-CoA in the cytosol. S_3_hydroxy_3_methylglutaryl_CoA_acetoacetate_lyase_acetyl_CoA_forming_c0 (reversible) (EC 4.1.3.4), encoded by G_SO_1893 [SO_1893].
- HMG-CoA => Acetyl-CoA + Acetoacetate in the cytosol. S 3 hydroxy 3 methylglutaryl CoA acetoacetate lyase acetyl CoA forming (EC 4.1.3.4), encoded by G_SO_1893 [SO_1893].

Subsystem: Synthesis and degradation of ketone bodies